2585118.3 (emmamglass/ProbioticsAndWomensHealth): gibberellin biosynthesis II (early C-3 hydroxylation)
Organism: Alistipes communis
3 reactions.
The model file names no subsystems; reactions are grouped by the subsystem or pathway that their identifiers have in BiGG, VMH, KEGG or MetaCyc, so a group may be only a fragment of its pathway.

- Gibberellin A14 + O2 + 2-Oxoglutarate <=> Gibberellin A37 open lactone + CO2 + Succinate in the cytosol. RXN-7589 (EC 1.14.11.-), no gene assigned.
- Gibberellin A36 + O2 + 2-Oxoglutarate <=> 2 CO2 + Succinate + H+ + Gibberellin A4 in the cytosol. RXN-7591 (EC 1.14.11.-), no gene assigned.
- O2 + 2-Oxoglutarate + Gibberellin A37 open lactone <=> H2O + CO2 + Succinate + Gibberellin A36 in the cytosol. RXN-7590 (EC 1.14.11.-), no gene assigned.